A KEGG organism pathway
Organism: Diaphorobacter sp. MNS-0 (Prokaryotes > Bacteria > Betaproteobacteria > Diaphorobacter)
The steps and any description are KEGG's general ones. This genome's genes are matched to them by orthology.
Only part of this genome's gene assignments is listed here.

## Reactions
Toluene => o-Cresol. Toluene + Oxygen + NADH + H+ <=> o-Cresol + NAD+ + H2O (R03560, EC 1.14.13.243). Catalysed by phenol/toluene 2-monooxygenase (NADH) P0/A0: K2L43_01210.
o-Cresol => 2,3-Dihydroxytoluene. o-Cresol + Oxygen + NADH + H+ <=> 2,3-Dihydroxytoluene + NAD+ + H2O (R03608, EC 1.14.13.243). Catalysed by phenol/toluene 2-monooxygenase (NADH) P0/A0: K2L43_01210.

The pathway described above: Toluene degradation - Diaphorobacter sp. MNS-0
KEGG pathway dim00623
Class: Metabolism > Xenobiotics biodegradation and metabolism
